Pathway: Nitrogen metabolism - Nocardioides sp. QY071
KEGG pathway nocq00910
Organism: Nocardioides sp. QY071 (Prokaryotes > Bacteria > Actinomycetota > Nocardioides)
Genes are placed on KEGG's reference pathway by orthology. The organism may not use every step.
Only part of this genome's gene assignments is listed here.
Class: Metabolism > Energy metabolism

[Reactions]
- Nitrate <=> Nitrite. Nitrite + Acceptor + H2O <=> Nitrate + Reduced acceptor (R00798, EC 1.7.99.-). Catalysed by nitrate reductase gamma subunit: narI (QI633_12115).
- Nitrite => Ammonia. Ammonia + 3 NAD+ + 2 H2O <=> Nitrite + 3 NADH + 3 H+ (R00787, EC 1.7.1.15, 1.7.1.4). Catalysed by nitrite reductase (NADH) small subunit: nirD (QI633_01110); nitrite reductase [NAD(P)H] large subunit: QI633_01100.
- Nitrite => Ammonia. Ammonia + 3 NADP+ + 2 H2O <=> Nitrite + 3 NADPH + 3 H+ (R00789, EC 1.7.1.4). Catalysed by nitrite reductase [NAD(P)H] large subunit: QI633_01100.
- Nitrate => Nitrite. Nitrate + Hydroquinone <=> Nitrite + Quinone + H2O (R09497, EC 1.7.5.1). Catalysed by nitrate reductase gamma subunit: narI.
- Ammonia => L-Glutamine. ATP + L-Glutamate + Ammonia <=> ADP + Orthophosphate + L-Glutamine (R00253, EC 6.3.1.2). Catalysed by glutamine synthetase: QI633_09150.
- L-Glutamate <=> Ammonia. L-Glutamate + NADP+ + H2O <=> 2-Oxoglutarate + Ammonia + NADPH + H+ (R00248, EC 1.4.1.13, 1.4.1.4). Catalysed by glutamate dehydrogenase (NADP+): gdhA (QI633_01080); glutamate synthase (NADPH) large chain: gltB (QI633_15260); glutamate synthase (NADPH) small chain: QI633_15255.
- L-Glutamine => L-Glutamate. 2 L-Glutamate + NADP+ <=> L-Glutamine + 2-Oxoglutarate + NADPH + H+ (R00114, EC 1.4.1.13). Catalysed by glutamate synthase (NADPH) large chain: gltB; glutamate synthase (NADPH) small chain: QI633_15255.
